EMBL GEMs Turicibacter sanguinis 2789STDY5834851: Energy Metabolism
Organism: Turicibacter sanguinis 2789STDY5834851
6 reactions and 3 genes.
The model file names no subsystems; reactions are grouped by the subsystem or pathway that their identifiers have in BiGG, VMH, KEGG or MetaCyc, so a group may be only a fragment of its pathway.

reaction | equation | compartment | EC | gene rule | PMID
Menaquinone:FAD oxidoreductase | FADH2 + Menaquinone 8 => FAD + Menaquinol 8 | cytosol | - | - | -
Quinon:iron(III) oxidoreductase | 2 Fe3+ [extracellular space] + Ubiquinol [cytosol] => 2 Fe2+ [extracellular space] + 2 H+ [extracellular space] + Ubiquinone [cytosol] | several | - | - | -
NADH dehydrogenase | 3 H+ [cytosol] + NADH [cytosol] + Ubiquinone [cytosol] => NAD+ [cytosol] + 2 H+ [extracellular space] + Ubiquinol [cytosol] | several | - | WP_055243141.1 or WP_055243151.1 or WP_055275696.1 | -
Ferredoxin NADH linked hydrogenase | 3 H+ + NADH + Ferredoxin (reduced form 4:2) => 2 H2 + NAD+ + Ferredoxin (oxidized form 4:2) | cytosol | - | WP_055243141.1 and WP_055243151.1 and WP_055275696.1 | -
Ferredoxin NADPH linked hydrogenase | 2 H2 + NADP+ + Ferredoxin (oxidized form 4:2) <=> 3 H+ + NADPH + Ferredoxin (reduced form 4:2) | cytosol | - | WP_055243141.1 and WP_055243151.1 and WP_055275696.1 | -
NAD:FAD oxidoreductase | FADH2 + 2 NAD+ + Ferredoxin (reduced form 4:2) <=> FAD + 2 NADH + Ferredoxin (oxidized form 4:2) | cytosol | - | - | -

Genes: WP_055243141.1, WP_055243151.1, WP_055275696.1